Cardiolipin Biosynthesis CL(i-16:0/a-17:0/a-17:0/20:0) (PW375053)

Organism: Homo sapiens
Category: Metabolic

Reactions among these elements
1. Dihydroxyacetone phosphate + NADH => Glycerol 3-phosphate + NAD; enzyme: Glycerol-3-phosphate dehydrogenase [NAD(+)], cytoplasmic (GPD1)

Proteins
Glycerol-3-phosphate dehydrogenase [NAD(+)], cytoplasmic (GPD1, P21695); 1-Acyl-sn-glycerol-3-phosphate acyltransferase epsilon (AGPAT5, Q9NUQ2); Phosphatidate cytidylyltransferase 2 (CDS2, O95674); CDP-diacylglycerol--glycerol-3-phosphate 3-phosphatidyltransferase, mitochondrial (PGS1, Q32NB8); Phosphatidylglycerophosphatase and protein-tyrosine phosphatase 1 (PTPMT1, Q8WUK0); Cardiolipin synthase (CRLS1, Q9UJA2); Glycerol-3-phosphate acyltransferase

Genes in the diagram
GPAM

Metabolites
Anteisoheptadecanoyl-CoA; CDP-DG(i-16:0/a-17:0); Coenzyme A; Cytidine monophosphate; Cytidine triphosphate; Dihydroxyacetone phosphate; Glycerol 3-phosphate; Hydrogen Ion; Isohexadecanoyl-CoA; NAD; NADH; PG(16:0/16:0); Phosphate; Pyrophosphate; Water

Description
Cardiolipin (CL) is an important component of the inner mitochondrial membrane where it constitutes about 20% of the total lipid composition. It is essential for the optimal function of numerous enzymes that are involved in mitochondrial energy metabolism (Wikipedia). Cardiolipin biosynthesis occurs mainly in the mitochondria, but there also exists an alternative synthesis route for CDP-diacylglycerol that takes place in the endoplasmic reticulum. This second route may supplement this pathway. All membrane-localized enzymes are coloured dark green in the image. First, dihydroxyacetone phosphate (or glycerone phosphate) from glycolysis is used by the cytosolic enzyme glycerol-3-phosphate dehydrogenase [NAD(+)] to synthesize sn-glycerol 3-phosphate. Second, the mitochondrial outer membrane enzyme glycerol-3-phosphate acyltransferase esterifies an acyl-group to the sn-1 position of sn-glycerol 3-phosphate to form 1-acyl-sn-glycerol 3-phosphate (lysophosphatidic acid or LPA). Third, the enzyme 1-acyl-sn-glycerol-3-phosphate acyltransferase converts LPA into phosphatidic acid (PA or 1,2-diacyl-sn-glycerol 3-phosphate) by esterifying an acyl-group to the sn-2 position of the glycerol backbone. PA is then transferred to the inner mitochondrial membrane to continue cardiolipin synthesis. Fourth, magnesium-dependent phosphatidate cytidylyltransferase catalyzes the conversion of PA into CDP-diacylglycerol. Fifth, CDP-diacylglycerol--glycerol-3-phosphate 3-phosphatidyltransferase synthesizes phosphatidylglycerophosphate (PGP). Sixth, phosphatidylglycerophosphatase and protein-tyrosine phosphatase dephosphorylates PGP to form phosphatidylglycerol (PG). Last, cardiolipin synthase catalyzes the synthesis of cardiolipin by transferring a phosphatidyl group from a second CDP-diacylglycerol to PG. It requires a divalent metal cation cofactor.

References
PMID 16678169, PMID 21173190, PMID 22409430, PMID 18238778, PMID 16460752